Sphingolipid metabolism in Saccharomyces cerevisiae S288C
Subsystem of Model Exported from COBRA Toolbox (hongzhonglu/yeast_GEM_multi_omics_analysis), a genome-scale metabolic model of Saccharomyces cerevisiae S288C. It holds 17 reactions and 8 genes.

- ceramide-2 (C26) + H+ + NADPH + oxygen → ceramide-3 (C26) + H2O + NADP(+) in the cytoplasm. ceramide-3 synthase (26C), encoded by SCS7.
- ceramide-3 (C26) + H+ + NADPH + oxygen → ceramide-4 (C26) + H2O + NADP(+) in the cytoplasm. ceramide-4 synthase (26C), encoded by SCS7.
- ceramide-2 (C26) + H2O → cerotic acid + phytosphingosine in the cytoplasm. dihydroceramidase, encoded by YDC1. model.S(611,300) curated (PR #222)
- cerotic acid + sphinganine ⇌ ceramide-1 (C26) + H2O in the cytoplasm. dihydroceramidase, encoded by YDC1. model.S(611,298) curated (PR #222)
- ceramide-1 (C26) + H+ + NADPH + oxygen → ceramide-2' (C26) + H2O + NADP(+) in the cytoplasm. ceramide-1 hydroxylase (26C), encoded by SCS7.
- ATP + phytosphingosine → ADP + H+ + phytosphingosine 1-phosphate in the cytoplasm. sphingolipid long chain base kinase (phytosphingosine), encoded by LCB5 or LCB4.
- phytosphingosine 1-phosphate → 2-hydroxyhexadecanal + O-phosphoethanolamine in the cytoplasm. Phytosphingosine phosphate lyase, encoded by DPL1.
- H2O + phytosphingosine 1-phosphate → phosphate + phytosphingosine in the cytoplasm. sphingoid base-phosphate phosphatase (phytosphingosine 1-phosphate), encoded by LCB3 or YSR3.
- ceramide-1 (C24) + H+ + NADPH + oxygen → ceramide-2 (C24) + H2O + NADP(+) in the cytoplasm. ceramide-1 hydroxylase (24C), encoded by SUR2.
- ceramide-2 (C24) + H+ + NADPH + oxygen → ceramide-3 (C24) + H2O + NADP(+) in the cytoplasm. ceramide-3 synthase (24C), encoded by SCS7.
- ceramide-3 (C24) + H+ + NADPH + oxygen → ceramide-4 (C24) + H2O + NADP(+) in the cytoplasm. ceramide-4 synthase (24C), encoded by SCS7.
- ceramide-2 (C24) + H2O → lignoceric acid + phytosphingosine in the cytoplasm. dihydroceramidase, encoded by YDC1. model.S(611,299) curated (PR #222)
- lignoceric acid + sphinganine ⇌ ceramide-1 (C24) + H2O in the cytoplasm. dihydroceramidase, encoded by YDC1. model.S(611,297) curated (PR #222)
- ceramide-1 (C24) + H+ + NADPH + oxygen → ceramide-2' (C24) + H2O + NADP(+) in the cytoplasm. ceramide-1 hydroxylase (24C), encoded by SCS7.
- sphinganine 1-phosphate → hexadecanal + O-phosphoethanolamine in the cytoplasm. sphinganine phosphate lyase, encoded by DPL1.
- H2O + sphinganine 1-phosphate → phosphate + sphinganine in the cytoplasm. sphingoid base-phosphate phosphatase (sphinganine 1-phosphatase), encoded by LCB3 or YSR3.
- ATP + sphinganine → ADP + H+ + sphinganine 1-phosphate in the cytoplasm. sphingolipid long chain base kinase (sphinganine), encoded by LCB5 or LCB4.